# 2-Oxocarboxylic acid metabolism - Rhodococcus sp. RCBS9
KEGG pathway rhrc01210
Organism: Rhodococcus sp. RCBS9 (Prokaryotes > Bacteria > Actinomycetota > Rhodococcus)
The steps and any description are KEGG's general ones. This genome's genes are matched to them by orthology.
Only part of this genome's gene assignments is listed here.
Class: Pathway map

2-Oxocarboxylic acids, also called 2-oxo acids and alpha-keto acids, are the most elementary set of metabolites that includes pyruvate (2-oxopropanoate), 2-oxobutanoate, oxaloacetate (2-oxosuccinate) and 2-oxoglutarate. This diagram illustrates the architecture of chain extension and modification reaction modules for 2-oxocarboxylic acids. The chain extension module RM001 is a tricarboxylic pathway where acetyl-CoA derived carbon is used to extend the chain length by one. The chain modification modules RM002 (including RM032) and RM033, together with a reductive amination step (RC00006 or RC00036), generate basic and branched-chain amino acids, respectively. The modification module RM030 is used in the biosynthesis of glucosinolates, a class of plant secondary metabolites, for conversion to oxime followed by addition of thio-glucose moiety. Furthermore, the chain extension from 2-oxoadipate to 2-oxosuberate is followed by coenzyme B biosynthesis in methonogenic archaea.

Leucine biosynthesis, 2-oxoisovalerate => 2-oxoisocaproate (module M00432, complete in this genome)
1. 3-Methyl-2-oxobutanoic acid + Acetyl-CoA => alpha-Isopropylmalate. Reaction R01213.
2. alpha-Isopropylmalate => (2R,3S)-3-Isopropylmalate. alpha-Isopropylmalate <=> 2-Isopropylmaleate + H2O (R03968, EC 4.2.1.33). Catalysed by 3-isopropylmalate/(R)-2-methylmalate dehydratase large subunit: leuC (P0M12_24060); 3-isopropylmalate/(R)-2-methylmalate dehydratase small subunit: leuD (P0M12_24065). Then: (2R,3S)-3-Isopropylmalate <=> 2-Isopropylmaleate + H2O (R04001, EC 4.2.1.33). Catalysed by 3-isopropylmalate/(R)-2-methylmalate dehydratase large subunit: leuC; 3-isopropylmalate/(R)-2-methylmalate dehydratase small subunit: leuD.
3. (2R,3S)-3-Isopropylmalate => 4-Methyl-2-oxopentanoate. Reaction R04426 then R01652.

Valine/isoleucine biosynthesis, pyruvate => valine / 2-oxobutanoate => isoleucine (module M00019, partly present)
1. Pyruvate => (S)-2-Acetolactate. (S)-2-Acetolactate + CO2 <=> 2 Pyruvate (R00226, EC 2.2.1.6). Catalysed by acetolactate synthase I/III small subunit: ilvN (P0M12_24000).
2. (S)-2-Acetolactate <=> 3-Hydroxy-3-methyl-2-oxobutanoic acid (R05071, EC 1.1.1.86). Catalysed by ketol-acid reductoisomerase: ilvC (P0M12_24005).
3. 3-Hydroxy-3-methyl-2-oxobutanoic acid => (R)-2,3-Dihydroxy-3-methylbutanoate. (R)-2,3-Dihydroxy-3-methylbutanoate + NADP+ <=> 3-Hydroxy-3-methyl-2-oxobutanoic acid + NADPH + H+ (R04440, EC 1.1.1.86). Catalysed by ketol-acid reductoisomerase: ilvC.
Alternative to steps 2-3: (S)-2-Acetolactate => (R)-2,3-Dihydroxy-3-methylbutanoate. (R)-2,3-Dihydroxy-3-methylbutanoate + NADP+ <=> (S)-2-Acetolactate + NADPH + H+ (R04439, EC 1.1.1.86). Catalysed by ketol-acid reductoisomerase: ilvC.
4. (R)-2,3-Dihydroxy-3-methylbutanoate => 3-Methyl-2-oxobutanoic acid. (R)-2,3-Dihydroxy-3-methylbutanoate <=> 3-Methyl-2-oxobutanoic acid + H2O (R04441, EC 4.2.1.9). Catalysed by dihydroxy-acid dehydratase: ilvD (P0M12_07130), ilvD (P0M12_23985).
5. 3-Methyl-2-oxobutanoic acid <=> L-Valine. L-Valine + 2-Oxoglutarate <=> 3-Methyl-2-oxobutanoic acid + L-Glutamate (R01214, EC 2.6.1.42). Catalysed by branched-chain amino acid aminotransferase: P0M12_29550.
6. New starting compound: 2-Oxobutanoate => (S)-2-Aceto-2-hydroxybutanoate. Pyruvate + 2-Oxobutanoate <=> (S)-2-Aceto-2-hydroxybutanoate + CO2 (R08648, EC 2.2.1.6). Catalysed by acetolactate synthase I/III small subunit: ilvN.
7. (S)-2-Aceto-2-hydroxybutanoate <=> (R)-3-Hydroxy-3-methyl-2-oxopentanoate (R05069, EC 1.1.1.86). Catalysed by ketol-acid reductoisomerase: ilvC.
8. (R)-3-Hydroxy-3-methyl-2-oxopentanoate => (R)-2,3-Dihydroxy-3-methylpentanoate. (R)-2,3-Dihydroxy-3-methylpentanoate + NADP+ <=> (R)-3-Hydroxy-3-methyl-2-oxopentanoate + NADPH + H+ (R05068, EC 1.1.1.86). Catalysed by ketol-acid reductoisomerase: ilvC.
9. (R)-2,3-Dihydroxy-3-methylpentanoate => (S)-3-Methyl-2-oxopentanoic acid. (R)-2,3-Dihydroxy-3-methylpentanoate <=> (S)-3-Methyl-2-oxopentanoic acid + H2O (R05070, EC 4.2.1.9). Catalysed by dihydroxy-acid dehydratase: ilvD.
10. (S)-3-Methyl-2-oxopentanoic acid <=> L-Isoleucine. L-Isoleucine + 2-Oxoglutarate <=> (S)-3-Methyl-2-oxopentanoic acid + L-Glutamate (R02199, EC 2.6.1.42). Catalysed by branched-chain amino acid aminotransferase: P0M12_29550.

Further reactions
N-Acetyl-L-glutamate => N-Acetyl-L-glutamate 5-phosphate. ATP + N-Acetyl-L-glutamate <=> ADP + N-Acetyl-L-glutamate 5-phosphate (R02649, EC 2.7.2.8). Catalysed by acetylglutamate kinase: argB (P0M12_28130).
N-Acetyl-L-glutamate 5-phosphate => N-Acetyl-L-glutamate 5-semialdehyde. N-Acetyl-L-glutamate 5-semialdehyde + Orthophosphate + NADP+ <=> N-Acetyl-L-glutamate 5-phosphate + NADPH + H+ (R03443, EC 1.2.1.38). Catalysed by N-acetyl-gamma-glutamyl-phosphate reductase: argC (P0M12_28140).
(R)-2-Methylmalate => 2-Methylmaleate. (R)-2-Methylmalate <=> 2-Methylmaleate + H2O (R03896, EC 4.2.1.35). Catalysed by 3-isopropylmalate/(R)-2-methylmalate dehydratase large subunit: leuC; 3-isopropylmalate/(R)-2-methylmalate dehydratase small subunit: leuD.
2-Methylmaleate => D-erythro-3-Methylmalate. 2-Methylmaleate + H2O <=> D-erythro-3-Methylmalate (R03898, EC 4.2.1.35). Catalysed by 3-isopropylmalate/(R)-2-methylmalate dehydratase large subunit: leuC; 3-isopropylmalate/(R)-2-methylmalate dehydratase small subunit: leuD.
Oxaloacetate + Acetyl-CoA => Citrate. Citrate + CoA <=> Acetyl-CoA + H2O + Oxaloacetate (R00351, EC 2.3.3.1). Catalysed by citrate synthase: P0M12_05145.
L-Aspartate 4-semialdehyde => L-2,4-Diaminobutanoate. L-Glutamate + L-Aspartate 4-semialdehyde <=> 2-Oxoglutarate + L-2,4-Diaminobutanoate (R06977, EC 2.6.1.76). Catalysed by diaminobutyrate-2-oxoglutarate transaminase: ectB (P0M12_00875).
2-Oxoglutarate <=> L-Glutamate. L-Alanine + 2-Oxoglutarate <=> Pyruvate + L-Glutamate (R00258, EC 2.6.1.2). Catalysed by alanine-synthesizing transaminase: P0M12_17430.
2-Oxoglutarate => Succinyl-CoA. 2-Oxoglutarate + CoA + NAD+ <=> Succinyl-CoA + CO2 + NADH + H+ (R08549, EC 1.2.1.105). Catalysed by dihydrolipoyl dehydrogenase: lpdA (P0M12_05035), lpdA (P0M12_11950), lpdA (P0M12_20030).
2-Oxoadipate => Glutaryl-CoA. 2-Oxoadipate + CoA + NAD+ <=> Glutaryl-CoA + CO2 + NADH + H+ (R01933, EC 1.2.1.-). Catalysed by dihydrolipoyl dehydrogenase: lpdA.
Pyruvate => Acetyl-CoA. Pyruvate + CoA + NAD+ <=> Acetyl-CoA + CO2 + NADH + H+ (R00209, EC 1.2.1.104). Catalysed by dihydrolipoyl dehydrogenase: lpdA.
3-Methyl-2-oxobutanoic acid => 2-Methylpropanoyl-CoA. 3-Methyl-2-oxobutanoic acid + CoA + NAD+ <=> 2-Methylpropanoyl-CoA + CO2 + NADH + H+ (R01210, EC 1.2.1.25). Catalysed by 2-oxoisovalerate dehydrogenase E1 component subunit alpha: pdhA (P0M12_01975), pdhA (P0M12_11965); dihydrolipoyl dehydrogenase: lpdA; 2-oxoisovalerate dehydrogenase E1 component: P0M12_14480.
2-Oxobutanoate <=> (S)-2-Aminobutanoate. (S)-2-Aminobutanoate + 2-Oxoglutarate <=> 2-Oxobutanoate + L-Glutamate (R10991, EC 2.6.1.42). Catalysed by branched-chain amino acid aminotransferase: P0M12_29550.
(S)-3-Methyl-2-oxopentanoic acid => (S)-2-Methylbutanoyl-CoA. (S)-3-Methyl-2-oxopentanoic acid + CoA + NAD+ <=> (S)-2-Methylbutanoyl-CoA + CO2 + NADH + H+ (R03171, EC 1.2.1.25). Catalysed by 2-oxoisovalerate dehydrogenase E1 component subunit alpha: pdhA; dihydrolipoyl dehydrogenase: lpdA; 2-oxoisovalerate dehydrogenase E1 component: P0M12_14480.
alpha-Isopropylmalate => (2R,3S)-3-Isopropylmalate. (2R,3S)-3-Isopropylmalate <=> alpha-Isopropylmalate (R10170, EC 4.2.1.33). Catalysed by 3-isopropylmalate/(R)-2-methylmalate dehydratase large subunit: leuC; 3-isopropylmalate/(R)-2-methylmalate dehydratase small subunit: leuD.
4-Methyl-2-oxopentanoate <=> L-Leucine. L-Leucine + 2-Oxoglutarate <=> 4-Methyl-2-oxopentanoate + L-Glutamate (R01090, EC 2.6.1.42). Catalysed by branched-chain amino acid aminotransferase: P0M12_29550.
4-Methyl-2-oxopentanoate => 3-Methylbutanoyl-CoA. 4-Methyl-2-oxopentanoate + CoA + NAD+ <=> 3-Methylbutanoyl-CoA + CO2 + NADH + H+ (R01651, EC 1.2.1.25). Catalysed by 2-oxoisovalerate dehydrogenase E1 component subunit alpha: pdhA; dihydrolipoyl dehydrogenase: lpdA; 2-oxoisovalerate dehydrogenase E1 component: P0M12_14480.
2-(2'-Methylthio)ethylmalic acid <=> 3-(2'-Methylthio)ethylmalic acid (R08620, EC 4.2.1.170). Catalysed by 3-isopropylmalate/(R)-2-methylmalate dehydratase large subunit: leuC.
Links 2-Oxo-5-methylthiopentanoic acid and Homomethionine. 2-Oxo-5-methylthiopentanoic acid + L-Amino acid <=> Homomethionine + 2-Oxo acid (R08622, EC 2.6.1.-). Catalysed by branched-chain amino acid aminotransferase: P0M12_29550.
2-(3'-Methylthio)propylmalic acid <=> 3-(3'-Methylthio)propylmalic acid (R08624, EC 4.2.1.170). Catalysed by 3-isopropylmalate/(R)-2-methylmalate dehydratase large subunit: leuC.
Links 2-Oxo-6-methylthiohexanoic acid and Dihomomethionine. 2-Oxo-6-methylthiohexanoic acid + L-Amino acid <=> Dihomomethionine + 2-Oxo acid (R08626, EC 2.6.1.-). Catalysed by branched-chain amino acid aminotransferase: P0M12_29550.
2-(4'-Methylthio)butylmalic acid <=> 3-(4'-Methylthio)butylmalic acid (R08628, EC 4.2.1.170). Catalysed by 3-isopropylmalate/(R)-2-methylmalate dehydratase large subunit: leuC.
2-(5'-Methylthio)pentylmalic acid <=> 3-(5'-Methylthio)pentylmalic acid (R08634, EC 4.2.1.170). Catalysed by 3-isopropylmalate/(R)-2-methylmalate dehydratase large subunit: leuC.
2-(6'-Methylthio)hexylmalic acid <=> 3-(6'-Methylthio)hexylmalic acid (R08641, EC 4.2.1.170). Catalysed by 3-isopropylmalate/(R)-2-methylmalate dehydratase large subunit: leuC.
2-(7'-Methylthio)heptylmalic acid <=> 3-(7'-Methylthio)heptylmalic acid (R08645, EC 4.2.1.170). Catalysed by 3-isopropylmalate/(R)-2-methylmalate dehydratase large subunit: leuC.

Modules complete in this genome
Ectoine biosynthesis, aspartate => ectoine (M00033)
Citrate cycle, first carbon oxidation, oxaloacetate => 2-oxoglutarate (M00010)
Citrate cycle, second carbon oxidation, 2-oxoglutarate => oxaloacetate (M00011)
Leucine biosynthesis, 2-oxoisovalerate => 2-oxoisocaproate (M00432)
